Cardiolipin Biosynthesis CL(20:5(5Z,8Z,11Z,14Z,17Z)/18:1(9Z)/22:5(7Z,10Z,13Z,16Z,19Z)/20:5(5Z,8Z,11Z,14Z,17Z)) (SMP0241216)

Organism: Homo sapiens
Category: Metabolite Pathway / Metabolic

Summary
Cardiolipin (CL) is an important component of the inner mitochondrial membrane where it constitutes about 20% of the total lipid composition. It is essential for the optimal function of numerous enzymes that are involved in mitochondrial energy metabolism (Wikipedia). Cardiolipin biosynthesis occurs mainly in the mitochondria, but there also exists an alternative synthesis route for CDP-diacylglycerol that takes place in the endoplasmic reticulum. This second route may supplement this pathway. All membrane-localized enzymes are coloured dark green in the image. First, dihydroxyacetone phosphate (or glycerone phosphate) from glycolysis is used by the cytosolic enzyme glycerol-3-phosphate dehydrogenase [NAD(+)] to synthesize sn-glycerol 3-phosphate. Second, the mitochondrial outer membrane enzyme glycerol-3-phosphate acyltransferase esterifies an acyl-group to the sn-1 position of sn-glycerol 3-phosphate to form 1-acyl-sn-glycerol 3-phosphate (lysophosphatidic acid or LPA). Third, the enzyme 1-acyl-sn-glycerol-3-phosphate acyltransferase converts LPA into phosphatidic acid (PA or 1,2-diacyl-sn-glycerol 3-phosphate) by esterifying an acyl-group to the sn-2 position of the glycerol backbone. PA is then transferred to the inner mitochondrial membrane to continue cardiolipin synthesis. Fourth, magnesium-dependent phosphatidate cytidylyltransferase catalyzes the conversion of PA into CDP-diacylglycerol. Fifth, CDP-diacylglycerol--glycerol-3-phosphate 3-phosphatidyltransferase synthesizes phosphatidylglycerophosphate (PGP). Sixth, phosphatidylglycerophosphatase and protein-tyrosine phosphatase dephosphorylates PGP to form phosphatidylglycerol (PG). Last, cardiolipin synthase catalyzes the synthesis of cardiolipin by transferring a phosphatidyl group from a second CDP-diacylglycerol to PG. It requires a divalent metal cation cofactor.

Proteins
Glycerol-3-phosphate dehydrogenase [NAD(+)], cytoplasmic (GPD1, P21695); 1-Acyl-sn-glycerol-3-phosphate acyltransferase epsilon (AGPAT5, Q9NUQ2); Phosphatidate cytidylyltransferase 2 (CDS2, O95674); CDP-diacylglycerol--glycerol-3-phosphate 3-phosphatidyltransferase, mitochondrial (PGS1, Q32NB8); Phosphatidylglycerophosphatase and protein-tyrosine phosphatase 1 (PTPMT1, Q8WUK0); Cardiolipin synthase (CRLS1, Q9UJA2); Glycerol-3-phosphate acyltransferase

Genes in the diagram
GPAM

Metabolites
Coenzyme A; Cytidine monophosphate; Cytidine triphosphate; Dihydroxyacetone phosphate; Eicosapentaenoyl-CoA; Glycerol 3-phosphate; Hydrogen Ion; LysoPA(20:5(5Z,8Z,11Z,14Z,17Z)/0:0); NAD; NADH; Oleoyl-CoA; PA(20:5(5Z,8Z,11Z,14Z,17Z)/18:1(9Z)); PG(16:0/16:0); Phosphate; Pyrophosphate; Water

Reactions among these elements
1. Dihydroxyacetone phosphate + NADH => Glycerol 3-phosphate + NAD; catalysed by Glycerol-3-phosphate dehydrogenase [NAD(+)], cytoplasmic (GPD1)
2. Eicosapentaenoyl-CoA + Glycerol 3-phosphate => Coenzyme A + LysoPA(20:5(5Z,8Z,11Z,14Z,17Z)/0:0); catalysed by Glycerol-3-phosphate acyltransferase (GPAM)

References
PMID 16678169, PMID 21173190, PMID 22409430, PMID 16460752, PMID 24549054, PMID 7772607, PMID 14702039, PMID 17974005